359786.13 (emmamglass/PATHGENN): Fructose and mannose metabolism
Organism: Staphylococcus aureus subsp. aureus JH9
9 reactions and 16 genes.
The model file names no subsystems; reactions are grouped by the subsystem or pathway that their identifiers have in BiGG, VMH, KEGG or MetaCyc, so a group may be only a fragment of its pathway.
Gene identifiers with a prefix, such as sau:SA1960, appear to be sequence matches in KEGG and can belong to other species.

1. Protein-N(pai)-phosphohistidine:sugar N(pai)-phosphotransferase, EC 2.7.1.69
   D-Mannitol + Protein N-pros-phosphohistidine <=> 1-O-phosphonato-D-mannitol + Protein histidine  (cytosol)
   Genes: sau:SA1960 or dat:HRM2_08670 or sau:SA1962

2. Protein-N(pai)-phosphohistidine:sugar N(pai)-phosphotransferase, EC 2.7.1.69
   D-Fructose + Protein N-pros-phosphohistidine <=> D-fructose-1-phosphate + Protein histidine  (cytosol)
   Genes: sah:SaurJH1_2721 or sau:SA0655

3. Fructose-1-Phosphate Kinase, EC 2.7.1.56
   ATP + D-fructose-1-phosphate <=> D-fructose-1,6-bisphosphate + ADP + H+  (cytosol)
   Genes: sau:SA0654

4. D-Fructose 1-phosphate D-glyceraldehyde-3-phosphate-lyase, EC 4.1.2.13
   D-fructose-1-phosphate <=> Glycerone-phosphate + D-Glyceraldehyde  (cytosol)
   Genes: sau:SA1927 or sau:SA2399

5. D-mannose-6-phosphate aldose-ketose-isomerase, EC 5.3.1.8
   D-mannose-6-phosphate <=> 6-O-phosphonato-beta-D-fructofuranose  (cytosol)
   Genes: sau:SA1945 or sau:SA2435

6. ATP:D-fructose 6-phosphotransferase, EC 2.7.1.1, 2.7.1.4
   ATP + D-Fructose <=> ADP + H+ + 6-O-phosphonato-beta-D-fructofuranose  (cytosol)
   Genes: sau:SA1845

7. D-Mannitol-1-Phosphate:Nad+ 5-Oxidoreductase, EC 1.1.1.140
   D-mannitol-1-phosphate + NAD <=> NADH + H+ + 6-O-phosphonato-beta-D-fructofuranose  (cytosol)
   Genes: sau:SA1963

8. D-Allose-6-Phosphate Aldose-Ketose-Isomerase, EC 5.3.1.-
   D-Allose 6-phosphate <=> Allulose 6-phosphate  (cytosol)
   Genes: pcay:FRD00_24375 or tmt:Tmath_0186

9. D-Glucitol:NAD+ 2-oxidoreductase, EC 1.1.1.124, 1.1.1.138, 1.1.1.14
   Sorbitol + NAD <=> NADH + H+ + D-Fructose  (cytosol)
   Genes: sah:SaurJH1_0239 or sau:SA0240